784613.4 (emmamglass/ProbioticsAndWomensHealth): Benzoate degradation
Organism: Lactobacillus delbrueckii subsp. bulgaricus PB2003/044-T3-4
6 reactions and 7 genes.
The model file names no subsystems; reactions are grouped by the subsystem or pathway that their identifiers have in BiGG, VMH, KEGG or MetaCyc, so a group may be only a fragment of its pathway.
Identifiers like stre:GZL_00903 are KEGG genes, often of other species, which seem to stand in for this genome's matching genes.

1. 4-Hydroxy-4-Methyl-2-Oxoglutarate Pyruvate-Lyase (Pyruvate-Forming) (rxn00004_c), EC 4.1.3.17
   Parapyruvate <-> 2 Pyruvate  (cytosol)
   Genes: stre:GZL_00903

2. 4-Carboxy-4-Hydroxy-2-Oxoadipate Oxaloacetate-Lyase (Pyruvate-Forming) (rxn00255_c), EC 4.1.3.17
   4-Carboxy-4-hydroxy-2-oxoadipate <-> Oxaloacetate + Pyruvate  (cytosol)
   Genes: stre:GZL_00903

3. 4-Carboxymuconolactone carboxy-lyase (rxn02483_c), EC 4.1.1.44
   4-Carboxymuconolactone + H+ -> 3-oxoadipate-enol-lactone + CO2  (cytosol)
   Genes: rsc:RCFBP_11121 or lde:LDBND_1080 or acq:AM609_02400

4. 4-Carboxymethylbut-3-en-4-olide enol-lactonohydrolase (rxn02144_c), EC 3.1.1.24
   3-oxoadipate-enol-lactone + H2O <-> 3-Oxoadipate + H+  (cytosol)
   Genes: hlm:DV707_12205

5. 4-oxalocrotonate tautomerase (rxn02788_c), EC 5.3.2.-, 5.3.2.6
   2-Hydroxymuconate <-> 4-Oxalocrotonate  (cytosol)
   Genes: ldb:Ldb0052

6. 2,5-Dihydro-5-oxofuran-2-acetate lyase (decyclizing) (rxn15641_c), EC 5.5.1.1
   cis,cis-Muconate + H+ <-> (+)-Muconolactone  (cytosol)
   Genes: pdx:Psed_0821